ATP-driven transport in an organism or community that the file does not name
Subsystem of GCF_964249425.1 (pascalaldo/bigg_models_data), a genome-scale metabolic model of an organism or community that the file does not name. It holds 13 reactions and 20 genes.
The model file names no subsystems; reactions are grouped by the subsystem or pathway that their identifiers have in BiGG, VMH, KEGG or MetaCyc, so a group may be only a fragment of its pathway.

reaction | equation | compartment | EC | gene rule | PMID
L-arginine transport via ABC system | L-Arginine [extracellular space] + ATP [cytosol] + H2O [cytosol] -> ADP [cytosol] + L-Arginine [cytosol] + H+ [cytosol] + Phosphate [cytosol] | several | 3.6.3.21 | CLOINNGCF_964249425_01000 or CLOINNGCF_964249425_01005 or CLOINNGCF_964249425_18215 or (CLOINNGCF_964249425_10465 and CLOINNGCF_964249425_10470 and CLOINNGCF_964249425_10475) | -
L-asparagine transport via ABC system | L-Asparagine [extracellular space] + ATP [cytosol] + H2O [cytosol] -> ADP [cytosol] + L-Asparagine [cytosol] + H+ [cytosol] + Phosphate [cytosol] | several | - | CLOINNGCF_964249425_01000 or CLOINNGCF_964249425_01005 or CLOINNGCF_964249425_18215 | -
Glycine transport via ABC system | ATP [cytosol] + Glycine [extracellular space] + H2O [cytosol] -> ADP [cytosol] + Glycine [cytosol] + H+ [cytosol] + Phosphate [cytosol] | several | - | CLOINNGCF_964249425_01000 or CLOINNGCF_964249425_01005 or CLOINNGCF_964249425_18215 | -
L-lysine transport via ABC system | ATP [cytosol] + H2O [cytosol] + L-Lysine [extracellular space] -> ADP [cytosol] + H+ [cytosol] + L-Lysine [cytosol] + Phosphate [cytosol] | several | 3.6.3.21 | CLOINNGCF_964249425_01000 or CLOINNGCF_964249425_01005 or CLOINNGCF_964249425_18215 | -
NAabc | ATP [cytosol] + H2O [cytosol] + Sodium [extracellular space] -> ADP [cytosol] + H+ [cytosol] + Sodium [cytosol] + Phosphate [cytosol] | several | - | CLOINNGCF_964249425_10255 or CLOINNGCF_964249425_14645 | -
NO3abc | ATP [cytosol] + H2O [cytosol] + Nitrate [extracellular space] -> ADP [cytosol] + H+ [cytosol] + Nitrate [cytosol] + Phosphate [cytosol] | several | - | CLOINNGCF_964249425_10620 or CLOINNGCF_964249425_18030 or (CLOINNGCF_964249425_18770 and CLOINNGCF_964249425_18775 and CLOINNGCF_964249425_18780) | -
PHEabc | ATP [cytosol] + H2O [cytosol] + L-Phenylalanine [extracellular space] -> ADP [cytosol] + H+ [cytosol] + L-Phenylalanine [cytosol] + Phosphate [cytosol] | several | - | CLOINNGCF_964249425_01000 or CLOINNGCF_964249425_01005 or CLOINNGCF_964249425_18215 | -
PPATabc | ATP [cytosol] + H2O [cytosol] + Phosphonate [extracellular space] -> ADP [cytosol] + H+ [cytosol] + Phosphate [cytosol] + Phosphonate [cytosol] | several | - | CLOINNGCF_964249425_03865 or CLOINNGCF_964249425_03880 | -
Raffinose transport via ABC system (import) | ATP [cytosol] + H2O [cytosol] + Raffinose [extracellular space] -> ADP [cytosol] + H+ [cytosol] + Phosphate [cytosol] + Raffinose [cytosol] | several | - | - | -
L-serine transport via ABC system | ATP [cytosol] + H2O [cytosol] + L-Serine [extracellular space] -> ADP [cytosol] + H+ [cytosol] + Phosphate [cytosol] + L-Serine [cytosol] | several | - | CLOINNGCF_964249425_01000 or CLOINNGCF_964249425_01005 or CLOINNGCF_964249425_18215 | -
L-threonine transport via ABC system | ATP [cytosol] + H2O [cytosol] + L-Threonine [extracellular space] -> ADP [cytosol] + H+ [cytosol] + Phosphate [cytosol] + L-Threonine [cytosol] | several | - | CLOINNGCF_964249425_01000 or CLOINNGCF_964249425_01005 or CLOINNGCF_964249425_18215 or (CLOINNGCF_964249425_17260 and CLOINNGCF_964249425_17265 and CLOINNGCF_964249425_17270 and CLOINNGCF_964249425_17275 and CLOINNGCF_964249425_17280) | -
TRPabc | ATP [cytosol] + H2O [cytosol] + L-Tryptophan [extracellular space] -> ADP [cytosol] + H+ [cytosol] + Phosphate [cytosol] + L-Tryptophan [cytosol] | several | - | CLOINNGCF_964249425_01000 or CLOINNGCF_964249425_01005 or CLOINNGCF_964249425_18215 | -
TYRabc | ATP [cytosol] + H2O [cytosol] + L-Tyrosine [extracellular space] -> ADP [cytosol] + H+ [cytosol] + Phosphate [cytosol] + L-Tyrosine [cytosol] | several | - | CLOINNGCF_964249425_01000 or CLOINNGCF_964249425_01005 or CLOINNGCF_964249425_18215 | -